De Novo Triacylglycerol Biosynthesis TG(14:0/20:5(5Z,8Z,11Z,14Z,17Z)/14:0) (SMP0151354, PW153023)

Organism: Bos taurus
Category: Metabolite Pathway / Metabolic
Propagated by homology from SMP0016842

Summary:
A triglyceride (TG, triacylglycerol, TAG, or triacylglyceride) is an ester derived from glycerol and three fatty acids. Triglycerides are the main constituents of body fat in humans and other animals, as well as vegetable fat. They are also present in the blood to enable the bidirectional transference of adipose fat and blood glucose from the liver, and are a major component of human skin oils. (Wikipedia) De novo biosynthesis of triglycerides is also known as the phosphatidic acid pathway, and it is mainly associated with the liver and adipose tissue. All membrane-localized enzymes are coloured dark green in the image. First, dihydroxyacetone phosphate (or glycerone phosphate) from glycolysis is used by the cytosolic enzyme glycerol-3-phosphate dehydrogenase [NAD(+)] to synthesize sn-glycerol 3-phosphate. Second, the mitochondrial outer membrane enzyme glycerol-3-phosphate acyltransferase esterifies an acyl-group to the sn-1 position of sn-glycerol 3-phosphate to form 1-acyl-sn-glycerol 3-phosphate (lysophosphatidic acid or LPA). The next three steps are localized to the endoplasmic reticulum membrane. The enzyme 1-acyl-sn-glycerol-3-phosphate acyltransferase converts LPA into phosphatidic acid (1,2-diacyl-sn-glycerol 3-phosphate) by esterifying an acyl-group to the sn-2 position of the glycerol backbone. Next, magnesium-dependent phosphatidate phosphatase catalyzes the conversion of phosphatidic acid into diacylglycerol. Last, the enzyme diacylglycerol O-acyltransferase synthesizes triacylglycerol from diacylglycerol and a fatty acyl-CoA.

Reactions among these elements:
1. Dihydroxyacetone phosphate + NADH => Glycerol 3-phosphate + NAD; catalyst: Glycerol-3-phosphate dehydrogenase [NAD(+)], cytoplasmic (GPD1)
2. Tetradecanoyl-CoA  + Glycerol 3-phosphate => Coenzyme A + LysoPA(14:0/0:0); catalyst: Glycerol-3-phosphate acyltransferase (GNPAT), glycerol-3-phosphate acyltransferase
3. LysoPA(14:0/0:0) + Eicosapentaenoyl-CoA => Coenzyme A + PA(14:0/20:5(5Z,8Z,11Z,14Z,17Z)); catalyst: 1-Acyl-sn-glycerol-3-phosphate acyltransferase (AGPAT1)
4. PA(14:0/20:5(5Z,8Z,11Z,14Z,17Z)) + Water => DG(14:0/20:5(5Z,8Z,11Z,14Z,17Z)/0:0) + Phosphate; catalyst: Phosphatidate phosphatase
5. DG(14:0/20:5(5Z,8Z,11Z,14Z,17Z)/0:0) + Tetradecanoyl-CoA  => TG(14:0/20:5(5Z,8Z,11Z,14Z,17Z)/14:0) + Coenzyme A; catalyst: Diacylglycerol O-acyltransferase

Proteins:
Glycerol-3-phosphate dehydrogenase [NAD(+)], cytoplasmic (GPD1, Q5EA88)

Metabolites:
Coenzyme A; DG(14:0/20:5(5Z,8Z,11Z,14Z,17Z)/0:0); Dihydroxyacetone phosphate; Eicosapentaenoyl-CoA; Glycerol 3-phosphate; Hydrogen Ion; LysoPA(14:0/0:0); NAD; NADH; PA(14:0/20:5(5Z,8Z,11Z,14Z,17Z)); Phosphate; Tetradecanoyl-CoA ; TG(14:0/20:5(5Z,8Z,11Z,14Z,17Z)/14:0); Water

References:
PMID 16305752, PMID 16276094, PMID 11860120, PMID 19393038, PMID 11827942, PMID 12077321